One subsystem of 2702.343 (emmamglass/Gardnerella_Pangenome), a genome-scale metabolic model of Gardnerella vaginalis: 6 reactions and 10 genes.
The model file names no subsystems; reactions are grouped by the subsystem or pathway that their identifiers have in BiGG, VMH, KEGG or MetaCyc, so a group may be only a fragment of its pathway.
Identifiers like lagg:B0E33_10030 are KEGG genes, often of other species, which seem to stand in for this genome's matching genes.

1. 2-phenylacetamide amidohydrolase, EC 3.5.1.4
   2-Phenylacetamide + H2O + H+ <-> NH3 + PACT  (cytosol)
   Genes: lagg:B0E33_10030 or vei:Veis_0353

2. Phenylacetate-Coa Ligase, EC 6.2.1.30
   PACT + ATP + CoA -> Phenylacetyl-CoA + PPi + AMP + 2 H+  (cytosol)
   Genes: dwd:DSCW_47150 or dalk:DSCA_28400 or dov:DSCO28_35770

3. Phenylalanine Transaminase, EC 2.6.1.1, 2.6.1.5, 2.6.1.57
   Phenylpyruvate + L-Glutamate <-> L-Phenylalanine + 2-Oxoglutarate  (cytosol)
   Genes: gvh:HMPREF9231_0222 or gvh:HMPREF9231_1230

4. Acetaldehyde Dehydrogenase (Acetylating), EC 1.2.1.10
   Acetaldehyde + NAD + CoA <-> NADH + Acetyl-CoA + H+  (cytosol)
   Genes: gvg:HMPREF0421_21285

5. N-Benzoylglycine amidohydrolase, EC 3.5.1.32
   Hippurate + H2O <-> Glycine + Benzoate  (cytosol)
   Genes: spe:Spro_3206

6. Phenylpyruvate keto-enol-isomerase, EC 5.3.2.1
   Phenylpyruvate <-> enol-Phenylpyruvate  (cytosol)
   Genes: nop:Nos7524_1812

Genes: dwd:DSCW_47150, dalk:DSCA_28400, dov:DSCO28_35770, lagg:B0E33_10030, vei:Veis_0353, gvh:HMPREF9231_0222, gvh:HMPREF9231_1230, gvg:HMPREF0421_21285, spe:Spro_3206, nop:Nos7524_1812

Subsystem: Phenylalanine metabolism